Purine and Pyrimidine Biosynthesis in Eubacterium eligens ATCC 27750
Subsystem of EMBL GEMs Eubacterium eligens ATCC 27750, a genome-scale metabolic model of Eubacterium eligens ATCC 27750. It holds 20 reactions and 22 genes.
The model file names no subsystems; reactions are grouped by the subsystem or pathway that their identifiers have in BiGG, VMH, KEGG or MetaCyc, so a group may be only a fragment of its pathway.

1. Adenylosuccinate synthase (ADSS), EC 6.3.4.4
   L-Aspartate + GTP + IMP -> N6-(1,2-Dicarboxyethyl)-AMP + GDP + 2 H+ + Phosphate  (cytosol)
   Genes: EUBELI_RS02390 [WP_012738744_1] or EUBELI_RS11360 [WP_012740493_1]

2. Adenylsuccinate lyase (ADSL1r), EC 4.3.2.2
   N6-(1,2-Dicarboxyethyl)-AMP <-> AMP + Fumarate  (cytosol)
   Genes: purB [WP_041687929_1]

3. Adenylosuccinate lyase (ADSL2r), EC 4.3.2.2
   (S)-2-[5-Amino-1-(5-phospho-D-ribosyl)imidazole-4-carboxamido]succinate <-> 5-Amino-1-(5-Phospho-D-ribosyl)imidazole-4-carboxamide + Fumarate  (cytosol)
   Genes: purB [WP_041687929_1]

4. Phosphoribosylaminoimidazolecarboxamide formyltransferase (AICART), EC 2.1.2.3
   10-Formyltetrahydrofolate + 5-Amino-1-(5-Phospho-D-ribosyl)imidazole-4-carboxamide <-> 5-Formamido-1-(5-phospho-D-ribosyl)imidazole-4-carboxamide + 5,6,7,8-Tetrahydrofolate  (cytosol)
   Genes: EUBELI_RS12305 [WP_012740695_1]

5. IMP cyclohydrolase (IMPC), EC 3.5.4.10
   H2O + IMP <-> 5-Formamido-1-(5-phospho-D-ribosyl)imidazole-4-carboxamide  (cytosol)
   Genes: EUBELI_RS12305 [WP_012740695_1]

6. Phosphoribosylglycinamide formyltransferase (GARFT), EC 2.1.2.2
   10-Formyltetrahydrofolate + N1-(5-Phospho-D-ribosyl)glycinamide <-> N2-Formyl-N1-(5-phospho-D-ribosyl)glycinamide + H+ + 5,6,7,8-Tetrahydrofolate  (cytosol)
   Genes: purN [WP_012738799_1]

7. Phosphoribosylformylglycinamidine synthase (PRFGS), EC 6.3.5.3
   ATP + N2-Formyl-N1-(5-phospho-D-ribosyl)glycinamide + L-Glutamine + H2O -> ADP + 2-(Formamido)-N1-(5-phospho-D-ribosyl)acetamidine + L-Glutamate + H+ + Phosphate  (cytosol)
   Genes: EUBELI_RS02740 [WP_012738816_1]

8. Phosphoribosylaminoimidazole synthase (PRAIS), EC 6.3.3.1
   ATP + 2-(Formamido)-N1-(5-phospho-D-ribosyl)acetamidine -> ADP + 5-amino-1-(5-phospho-D-ribosyl)imidazole + 2 H+ + Phosphate  (cytosol)
   Genes: purM [WP_012738798_1]

9. Aspartate carbamoyltransferase (ASPCT), EC 2.1.3.2
   L-Aspartate + Carbamoyl phosphate -> N-Carbamoyl-L-aspartate + H+ + Phosphate  (cytosol)
   Genes: EUBELI_RS06470 [WP_012739564_1] and pyrB [WP_012739565_1]

10. Dihydroorotase (DHORTS), EC 3.5.2.3
   (S)-Dihydroorotate + H2O <-> N-Carbamoyl-L-aspartate + H+  (cytosol)
   Genes: EUBELI_RS02565 [WP_012738780_1] or WP_012740341.1

11. CTP synthase (glutamine) (CTPS2), EC 6.3.4.2
   ATP + L-Glutamine + H2O + UTP -> ADP + CTP + L-Glutamate + 2 H+ + Phosphate  (cytosol)
   Genes: EUBELI_RS08100 [WP_041688244_1]

12. Dihydoorotic acid dehydrogenase  irreversible (DHORDi), EC 1.3.99.11
   (S)-Dihydroorotate + O2 -> Hydrogen peroxide + Orotate  (cytosol)
   Genes: WP_012738783.1 and EUBELI_RS02575 [WP_041687955_1]

13. Orotate phosphoribosyltransferase (ORPT), EC 2.4.2.10
   Orotidine 5'-phosphate + Diphosphate <-> Orotate + 5-Phospho-alpha-D-ribose 1-diphosphate  (cytosol)
   Genes: pyrE [WP_022097793_1]

14. Glutamine phosphoribosyldiphosphate amidotransferase (GLUPRT), EC 2.4.2.14
   L-Glutamine + H2O + 5-Phospho-alpha-D-ribose 1-diphosphate -> L-Glutamate + Diphosphate + 5-Phospho-beta-D-ribosylamine  (cytosol)
   Genes: purF [WP_012738704_1]

15. Phosphoribosylglycinamide synthase (PRAGSr), EC 6.3.4.13
   ATP + Glycine + 5-Phospho-beta-D-ribosylamine <-> ADP + N1-(5-Phospho-D-ribosyl)glycinamide + H+ + Phosphate  (cytosol)
   Genes: purD [WP_041687963_1]

16. IMP dehydrogenase (IMPD), EC 1.1.1.205
   H2O + IMP + NAD+ -> H+ + NADH + Xanthosine 5'-phosphate  (cytosol)
   Genes: guaB [WP_012738771_1]

17. GMP synthase (GMPS2), EC 6.3.5.2
   ATP + L-Glutamine + H2O + Xanthosine 5'-phosphate -> AMP + L-Glutamate + GMP + 2 H+ + Diphosphate  (cytosol)
   Genes: guaA [WP_012740028_1]

18. Guanylate kinase  GMPdATP (GK2), EC 2.7.4.8
   DATP + GMP <-> DADP + GDP  (cytosol)
   Genes: gmk [WP_012739363_1]

19. Orotidine-5'-phosphate decarboxylase (OMPDC), EC 4.1.1.23
   H+ + Orotidine 5'-phosphate -> CO2 + UMP  (cytosol)
   Genes: pyrF [WP_012738781_1]

20. Phosphoribosylaminoimidazolesuccinocarboxamide synthase (PRASCSi), EC 6.3.2.6
   5-amino-1-(5-phospho-D-ribosyl)imidazole-4-carboxylate + L-Aspartate + ATP -> (S)-2-[5-Amino-1-(5-phospho-D-ribosyl)imidazole-4-carboxamido]succinate + ADP + H+ + Phosphate  (cytosol)
   Genes: WP_041688443.1